A KEGG organism pathway
Organism: Helicobacter pylori oki898 (Prokaryotes > Bacteria > Campylobacterota > Helicobacter)
Genes are placed on KEGG's reference pathway by orthology. The organism may not use every step.
Only part of this genome's gene assignments is listed here.

Reaction sequence 1 (genes listed for only part of it)
1. UDP-N-acetyl-alpha-D-glucosamine => UDP-3-O-(3-hydroxytetradecanoyl)-N-acetylglucosamine. (3R)-3-Hydroxytetradecanoyl-[acyl-carrier protein] + UDP-N-acetyl-alpha-D-glucosamine <=> Acyl-carrier protein + UDP-3-O-(3-hydroxytetradecanoyl)-N-acetylglucosamine (R04567, EC 2.3.1.129). Catalysed by UDP-N-acetylglucosamine acyltransferase: HPOKI898_00415.
2. UDP-3-O-(3-hydroxytetradecanoyl)-N-acetylglucosamine => UDP-3-O-(3-hydroxytetradecanoyl)-D-glucosamine. UDP-3-O-(3-hydroxytetradecanoyl)-N-acetylglucosamine + H2O <=> UDP-3-O-(3-hydroxytetradecanoyl)-D-glucosamine + Acetate (R04587, EC 3.5.1.108). Catalysed by UDP-3-O-[3-hydroxymyristoyl] N-acetylglucosamine deacetylase: HPOKI898_02285.
3. UDP-3-O-(3-hydroxytetradecanoyl)-D-glucosamine => UDP-2,3-bis(3-hydroxytetradecanoyl)glucosamine. UDP-3-O-(3-hydroxytetradecanoyl)-D-glucosamine + (3R)-3-Hydroxytetradecanoyl-[acyl-carrier protein] <=> UDP-2,3-bis(3-hydroxytetradecanoyl)glucosamine + Acyl-carrier protein (R04550, EC 2.3.1.191). Catalysed by UDP-3-O-[3-hydroxymyristoyl] glucosamine N-acyltransferase: HPOKI898_01280.
4. UDP-2,3-bis(3-hydroxytetradecanoyl)glucosamine => Lipid X. UDP-2,3-bis(3-hydroxytetradecanoyl)glucosamine + H2O <=> UMP + Lipid X (R04549, EC 3.6.1.54). Catalysed by UDP-2,3-diacylglucosamine hydrolase: HPOKI898_05575.
5. UDP-2,3-bis(3-hydroxytetradecanoyl)glucosamine + Lipid X => Lipid A disaccharide. UDP-2,3-bis(3-hydroxytetradecanoyl)glucosamine + Lipid X <=> UDP + Lipid A disaccharide (R04606, EC 2.4.1.182). Catalysed by lipid-A-disaccharide synthase: HPOKI898_02705.
6. Lipid A disaccharide => 2,3,2'3'-Tetrakis(3-hydroxytetradecanoyl)-D-glucosaminyl-1,6-beta-D-glucosamine 1,4'-bisphosphate. ATP + Lipid A disaccharide <=> ADP + 2,3,2'3'-Tetrakis(3-hydroxytetradecanoyl)-D-glucosaminyl-1,6-beta-D-glucosamine 1,4'-bisphosphate (R04657, EC 2.7.1.130). Catalysed by tetraacyldisaccharide 4'-kinase: HPOKI898_01955.
7. 2,3,2'3'-Tetrakis(3-hydroxytetradecanoyl)-D-glucosaminyl-1,6-beta-D-glucosamine 1,4'-bisphosphate => 3-Deoxy-D-manno-octulosonyl-lipid IV(A). 2,3,2'3'-Tetrakis(3-hydroxytetradecanoyl)-D-glucosaminyl-1,6-beta-D-glucosamine 1,4'-bisphosphate + CMP-3-deoxy-D-manno-octulosonate <=> 3-Deoxy-D-manno-octulosonyl-lipid IV(A) + CMP (R04658, EC 2.4.99.12). Catalysed by 3-deoxy-D-manno-octulosonic-acid transferase: HPOKI898_05025.
8. 3-Deoxy-D-manno-octulosonyl-lipid IV(A) => KDO2-lipid IVA. 3-Deoxy-D-manno-octulosonyl-lipid IV(A) + CMP-3-deoxy-D-manno-octulosonate <=> KDO2-lipid IVA + CMP (R05074, EC 2.4.99.13). Catalysed by 3-deoxy-D-manno-octulosonic-acid transferase: HPOKI898_05025.
9. KDO2-lipid IVA => Lauroyl-KDO2-lipid IV(A). Dodecanoyl-[acyl-carrier protein] + KDO2-lipid IVA <=> Lauroyl-KDO2-lipid IV(A) + Acyl-carrier protein (R05146, EC 2.3.1.241). Catalysed by Kdo2-lipid IVA lauroyltransferase/acyltransferase: HPOKI898_01705.
10. Lauroyl-KDO2-lipid IV(A) => KDO2-lipid A. Reaction R05075.

Further reactions
* 1-Dephospho-KDO2-lipid A => 1-PEtN-KDO2-lipid A. Phosphatidylethanolamine + 1-Dephospho-KDO2-lipid A <=> Diacylglycerol + 1-PEtN-KDO2-lipid A (R12202, EC 2.7.8.43). Catalysed by lipid A ethanolaminephosphotransferase: HPOKI898_00135.
* 1-PEtN-KDO2-lipid A => 1-PEtN-KDO-lipid A. 1-PEtN-KDO2-lipid A + H2O <=> 1-PEtN-KDO-lipid A + 3-Deoxy-D-manno-octulosonate (R12219, EC 3.2.1.144). Catalysed by 3-deoxy-D-manno-octulosonic acid-hydrolase: HPOKI898_04120.
* 1-PEtN-KDO-lipid A => 4'-Dephosphorylated 1-PEtN-KDO-lipid A. 1-PEtN-KDO-lipid A + H2O <=> 4'-Dephosphorylated 1-PEtN-KDO-lipid A + Orthophosphate (R12203, EC 3.1.3.-). Catalysed by lipid A 4'-phosphatase: HPOKI898_08115.
* KDO2-lipid A => KDO2-lipid A 1-(2-aminoethyl diphosphate). Phosphatidylethanolamine + KDO2-lipid A <=> Diacylglycerol + KDO2-lipid A 1-(2-aminoethyl diphosphate) (R11555, EC 2.7.8.43). Catalysed by lipid A ethanolaminephosphotransferase: HPOKI898_00135.
* KDO2-lipid A 1-(2-aminoethyl diphosphate) => KDO2-lipid A 1,4'-bis(2-aminoethyl diphosphate). Phosphatidylethanolamine + KDO2-lipid A 1-(2-aminoethyl diphosphate) <=> Diacylglycerol + KDO2-lipid A 1,4'-bis(2-aminoethyl diphosphate) (R11557, EC 2.7.8.43). Catalysed by lipid A ethanolaminephosphotransferase: HPOKI898_00135.
* Octadecanoyl-[acyl-carrier protein] + H. pylori KDO2-lipid IVA <=> Stearoyl-KDO2-lipid IVA + Acyl-carrier protein (R12193, EC 2.3.1.-). Catalysed by Kdo2-lipid IVA lauroyltransferase/acyltransferase: HPOKI898_01705.
* 3-Deoxy-D-manno-octulosonyl-lipid IV(A) + CMP-3-deoxy-D-manno-octulosonate <=> Di[3-deoxy-D-manno-octulosonyl]-lipid IV(A) + CMP (R06285, EC 2.4.99.13). Catalysed by 3-deoxy-D-manno-octulosonic-acid transferase: HPOKI898_05025.

Other genes on the map
* HPOKI898_01700: glycosyl transferase family 1 [K02841; EC 2.4.99.23]
* HPOKI898_06285: ADP-heptose--LPS heptosyltransferase [K02843; EC 2.4.99.24]
* HPOKI898_00295: lipopolysaccharide 1,2-glucosyltransferase [K03279; EC 2.4.1.58]
* HPOKI898_01105: lipopolysaccharide 1,2-glucosyltransferase [K03279; EC 2.4.1.58]
* HPOKI898_04635: lipopolysaccharide 1,2-glucosyltransferase [K03279; EC 2.4.1.58]

This pathway is Lipopolysaccharide biosynthesis - Helicobacter pylori oki898.
KEGG pathway hpyj00540
Class: Metabolism > Glycan biosynthesis and metabolism
